1631871.0 (lanl/friendlyNets): Terpenoid backbone biosynthesis
Organism: Weissella thailandensis
12 reactions and 7 genes.
The model file names no subsystems; reactions are grouped by the subsystem or pathway that their identifiers have in BiGG, VMH, KEGG or MetaCyc, so a group may be only a fragment of its pathway.

1. (R)-Mevalonate:NADP+ oxidoreductase (CoA acylating), EC 1.1.1.34
   2 NADPH + 2 H+ + HMG-CoA -> Mevalonic acid + 2 NADP + CoA  (cytosol)
   Genes: WP_075268743.1

2. ATP:(R)-mevalonate 5-phosphotransferase, EC 2.7.1.36
   ATP + Mevalonic acid -> 5-phosphomevalonate + ADP + H+  (cytosol)
   Genes: WP_075269663.1

3. ATP:(R)-5-phosphomevalonate phosphotransferase, EC 2.7.4.2
   ATP + H+ + 5-phosphomevalonate -> ADP + 5-diphosphomevalonate  (cytosol)
   Genes: WP_083603441.1

4. ATP:(R)-5-diphosphomevalonate carboxy-lyase (adding ATP; isopentenyl-diphosphate-forming), EC 4.1.1.33
   5-diphosphomevalonate + ATP -> ADP + Phosphate + CO2 + Isopentenyldiphosphate  (cytosol)
   Genes: WP_075269664.1

5. Isopentenyl-diphosphate delta3-delta2-isomerase, EC 5.3.3.2
   Isopentenyldiphosphate <-> DMAPP  (cytosol)
   Genes: WP_075269665.1

6. Dimethylallyl-diphosphate:isopentenyl-diphosphate, EC 2.5.1.1
   Isopentenyldiphosphate + DMAPP -> PPi + H+ + Geranyldiphosphate  (cytosol)

7. Geranyl-diphosphate:isopentenyl-diphosphate geranyltrans-transferase, EC 2.5.1.10
   Geranyldiphosphate + Isopentenyldiphosphate -> PPi + H+ + Farnesyldiphosphate  (cytosol)
   Genes: WP_237342622.1

8. (2E,6E)-farnesyl-diphosphate:isopentenyl-diphosphate farnesyltranstransferase (adding 4 isopentenyl units), EC 2.5.1.30
   4 Isopentenyldiphosphate + Farnesyldiphosphate -> 4 PPi + 4 H+ + all-trans-Heptaprenyl diphosphate  (cytosol)
   Genes: WP_075270325.1

9. (2E,6E)-farnesyl-diphosphate:isopentenyl-diphosphate cistransferase (adding 8 isopentenyl units), EC 2.5.1.31
   7 Isopentenyldiphosphate + trans,trans,cis-Geranylgeranyl diphosphate -> 7 PPi + 7 H+ + Bactoprenyl diphosphate  (cytosol)

10. isopentenyl phosphate kinase, EC 2.7.4.-, 2.7.4.26
   ATP + H+ + Isopentenyl phosphate -> ADP + Isopentenyldiphosphate  (cytosol)

11. S-Adenosyl-L-methionine:protein-C-terminal-S-farnesyl-L-cysteine O-methyltransferase, EC 2.1.1.100
   Protein C-terminal S-farnesyl-L-cysteine methyl ester + S-Adenosyl-homocysteine -> Protein C-terminal S-farnesyl-L-cysteine + S-Adenosyl-L-methionine  (cytosol)

12. prenylcycteine methylesterase, EC 3.1.1.-
   H+ + Methanol + Protein C-terminal S-farnesyl-L-cysteine -> H2O + Protein C-terminal S-farnesyl-L-cysteine methyl ester  (cytosol)

Genes: WP_075269665.1, WP_075268743.1, WP_075269664.1, WP_075269663.1, WP_083603441.1, WP_237342622.1, WP_075270325.1